# Cardiolipin Biosynthesis CL(14:1(9Z)/14:1(9Z)/16:0/18:1(9Z)) (SMP0097010, PW098033)

Organism: Drosophila melanogaster
Category: Metabolic

## Description
Cardiolipin (CL) is an important component of the inner mitochondrial membrane where it constitutes about 20% of the total lipid composition. It is essential for the optimal function of numerous enzymes that are involved in mitochondrial energy metabolism (Wikipedia). Cardiolipin biosynthesis occurs mainly in the mitochondria, but there also exists an alternative synthesis route for CDP-diacylglycerol that takes place in the endoplasmic reticulum. This second route may supplement this pathway. All membrane-localized enzymes are coloured dark green in the image. First, dihydroxyacetone phosphate (or glycerone phosphate) from glycolysis is used by the cytosolic enzyme glycerol-3-phosphate dehydrogenase [NAD(+)] to synthesize sn-glycerol 3-phosphate. Second, the mitochondrial outer membrane enzyme glycerol-3-phosphate acyltransferase esterifies an acyl-group to the sn-1 position of sn-glycerol 3-phosphate to form 1-acyl-sn-glycerol 3-phosphate (lysophosphatidic acid or LPA). Third, the enzyme 1-acyl-sn-glycerol-3-phosphate acyltransferase converts LPA into phosphatidic acid (PA or 1,2-diacyl-sn-glycerol 3-phosphate) by esterifying an acyl-group to the sn-2 position of the glycerol backbone. PA is then transferred to the inner mitochondrial membrane to continue cardiolipin synthesis. Fourth, magnesium-dependent phosphatidate cytidylyltransferase catalyzes the conversion of PA into CDP-diacylglycerol. Fifth, CDP-diacylglycerol--glycerol-3-phosphate 3-phosphatidyltransferase synthesizes phosphatidylglycerophosphate (PGP). Sixth, phosphatidylglycerophosphatase and protein-tyrosine phosphatase dephosphorylates PGP to form phosphatidylglycerol (PG). Last, cardiolipin synthase catalyzes the synthesis of cardiolipin by transferring a phosphatidyl group from a second CDP-diacylglycerol to PG. It requires a divalent metal cation cofactor.

## Reactions
1. NADH + Dihydroxyacetone phosphate + Hydrogen Ion => NAD + Glycerol 3-phosphate; catalyst: Glycerol-3-phosphate dehydrogenase [NAD(+)], cytoplasmic (Gpdh)
2. Myristoleoyl-CoA + Glycerol 3-phosphate => Coenzyme A + LPA(14:1(9Z)/0:0); catalyst: BcDNA.GH07066 (mino)
3. Myristoleoyl-CoA + LPA(14:1(9Z)/0:0) => Coenzyme A + PA(14:1(9Z)/14:1(9Z)); catalyst: 1-acyl-sn-glycerol-3-phosphate acyltransferase (Agpat1)
4. Transport: PA(14:1(9Z)/14:1(9Z)) [Mitochondrial Outer Membrane] => PA(14:1(9Z)/14:1(9Z)) [Mitochondrial Inner Membrane]
5. Cytidine triphosphate + PA(14:1(9Z)/14:1(9Z)) => CDP-DG(14:1(9Z)/14:1(9Z)) + Pyrophosphate; catalyst: Phosphatidate cytidylyltransferase (CdsA-RA); EC 2.7.7.41
6. CDP-DG(14:1(9Z)/14:1(9Z)) + Glycerol 3-phosphate => Cytidine monophosphate + PGP(14:1(9Z)/14:1(9Z)); catalyst: CDP-diacylglycerol--glycerol-3-phosphate 3-phosphatidyltransferase (PL D); EC 2.7.8.5
7. Water + PGP(14:1(9Z)/14:1(9Z)) => PG(14:1(9Z)/14:1(9Z)) + Phosphate; catalyst: Phosphatidylglycerophosphatase and protein-tyrosine phosphatase 1 (PTPMT1)
8. CDP-DG(16:0/18:1(9Z)) + PG(14:1(9Z)/14:1(9Z)) => Cytidine monophosphate + CL(14:1(9Z)/14:1(9Z)/16:0/18:1(9Z)); catalyst: Probable cardiolipin synthase (CMP-forming) (CLS)

## Linked pathways
Glycolysis via Dihydroxyacetone phosphate

## Proteins
Phosphatidate cytidylyltransferase (CdsA-RA, B6IDT4); BcDNA.GH07066 (mino, Q9Y137); 1-acyl-sn-glycerol-3-phosphate acyltransferase (Agpat1, Q9VYJ4); Glycerol-3-phosphate dehydrogenase [NAD(+)], cytoplasmic (Gpdh, Q9VML0); CDP-diacylglycerol--glycerol-3-phosphate 3-phosphatidyltransferase (PL D, Q9VE36); Phosphatidylglycerophosphatase and protein-tyrosine phosphatase 1 (PTPMT1, Q9VCI6); Probable cardiolipin synthase (CMP-forming) (CLS, Q9VBN4)

## Metabolites
CDP-DG(14:1(9Z)/14:1(9Z)); CDP-DG(16:0/18:1(9Z)); CL(14:1(9Z)/14:1(9Z)/16:0/18:1(9Z)); Coenzyme A; Cytidine monophosphate; Cytidine triphosphate; Dihydroxyacetone phosphate; Glycerol 3-phosphate; Hydrogen Ion; LPA(14:1(9Z)/0:0); Myristoleoyl-CoA; NAD; NADH; PA(14:1(9Z)/14:1(9Z)); PG(14:1(9Z)/14:1(9Z)); PGP(14:1(9Z)/14:1(9Z)); Phosphate; Pyrophosphate; Water